Vitamin B2 metabolism in Salmonella enterica subsp enterica serovar Enteritidis str CVM 69 4941
Subsystem of AGORA2 Salmonella enterica subsp enterica serovar Enteritidis str CVM 69 4941, a genome-scale metabolic model of Salmonella enterica subsp enterica serovar Enteritidis str CVM 69 4941, version 2.01. It holds 13 reactions and 14 genes.

- D-ribulose 5-phosphate(2-) -> 3,4-dihydroxy-2-butanone 4-phosphate + Formate + H+ in the cytosol. 3,4-Dihydroxy-2-butanone-4-phosphate synthase (EC 4.1.99.12), encoded by 930768.3.3640_6.peg.
- 4-(1-D-Ribitylamino)-5-aminouracil + 3,4-dihydroxy-2-butanone 4-phosphate -> 6,7-Dimethyl-8-(1-D-ribityl)lumazine + 2 H2O + phosphate in the cytosol. riboflavin synthase (EC 2.5.1.9), encoded by 930768.3.1550_8.peg.
- 2 6,7-Dimethyl-8-(1-D-ribityl)lumazine -> 4-(1-D-Ribitylamino)-5-aminouracil + Riboflavin in the cytosol. riboflavin synthase (EC 2.5.1.9), encoded by 930768.3.2941_10.peg.
- ATP + Riboflavin -> ADP + FMN + H+ in the cytosol. Riboflavin Kinase (EC 2.7.1.26), encoded by 930768.3.2729_19_17.peg.
- ATP + FMN + H+ -> FAD + Diphosphate in the cytosol. FMN Adenylyltransferase (EC 2.7.7.2), encoded by 930768.3.2729_19_17.peg.
- 2,5-Diamino-6-(ribosylamino)-4-(3H)-pyrimidinone 5-phosphate + H2O + H+ -> 5-Amino-6-(5-phosphoribosylamino)uracil + Ammonium in the cytosol. diaminohydroxyphosphoribosylaminopryrimidine deaminase (25drapp) (EC 3.5.4.26), encoded by 930768.3.1549_2_5.peg.
- 5-Amino-6-(5-phosphoribosylamino)uracil + H+ + NADPH -> 5-Amino-6-(5-phosphoribitylamino)uracil + NADP+ in the cytosol. 5-amino-6-(5-phosphoribosylamino)uracil reductase (EC 1.1.1.193), encoded by 930768.3.1549_2_5.peg.
- 5-Amino-6-(5-phosphoribitylamino)uracil + H2O -> 4-(1-D-Ribitylamino)-5-aminouracil + phosphate in the cytosol. pyrimidine phosphatase (EC 3.1.3.-), no gene assigned.
- 4 Fe2+ + 4 H+ + O2 -> 4 Fe3+ + 2 H2O in the cytosol. Ferroxidase (EC 1.16.3.1), encoded by SEEE4941_RS43520.
- GTP + 3 H2O -> 2,5-Diamino-6-hydroxy-4-(5-phosphoribosylamino)-pyrimidine + Formate + 2 H+ + Diphosphate in the cytosol. GTP cyclohydrolase II (EC 3.5.4.25), encoded by 930768.3.3436.peg.
- 2,5-Diamino-6-hydroxy-4-(5-phosphoribosylamino)-pyrimidine + H2O + H+ -> 5-Amino-6-(5-phosphoribosylamino)uracil + Ammonium in the cytosol. diaminohydroxyphosphoribosylaminopyrimidine deaminase (EC 3.5.4.26), encoded by SEEE4941_RS31365 and SEEE4941_RS31365.
- ATP + GTP -> AMP + Guanosine 3-diphosphate 5-triphosphate + H+ in the cytosol. GTP diphosphokinase (EC 2.7.6.5), encoded by SEEE4941_RS45370 or SEEE4941_RS36160.
- H2O + NMN -> phosphate + N-Ribosylnicotinamide in the cytosol. 5-Nucleotidase (dTMP) (EC 3.1.3.35, 3.1.3.5, 3.1.3.89), encoded by (SEEE4941_RS36815 or SEEE4941_RS31745 or SEEE4941_RS41900) or SEEE4941_RS26030.